# Cardiolipin Biosynthesis CL(a-13:0/a-21:0/a-25:0/i-19:0) (SMP0044714, PW045618)

Organism: Homo sapiens
Category: Disease

## Description
Cardiolipin (CL) is an important component of the inner mitochondrial membrane where it constitutes about 20% of the total lipid composition. It is essential for the optimal function of numerous enzymes that are involved in mitochondrial energy metabolism. (Wikipedia) Cardiolipin biosynthesis occurs mainly in the mitochondria, but there also exists an alternative synthesis route for CDP-diacylglycerol that takes place in the endoplasmic reticulum. This second route may supplement this pathway. All membrane-localized enzymes are coloured dark green in the image. First, dihydroxyacetone phosphate (or glycerone phosphate) from glycolysis is used by the cytosolic enzyme glycerol-3-phosphate dehydrogenase [NAD(+)] to synthesize sn-glycerol 3-phosphate. Second, the mitochondrial outer membrane enzyme glycerol-3-phosphate acyltransferase esterifies an acyl-group to the sn-1 position of sn-glycerol 3-phosphate to form 1-acyl-sn-glycerol 3-phosphate (lysophosphatidic acid or LPA). Third, the enzyme 1-acyl-sn-glycerol-3-phosphate acyltransferase converts LPA into phosphatidic acid (PA or 1,2-diacyl-sn-glycerol 3-phosphate) by esterifying an acyl-group to the sn-2 position of the glycerol backbone. PA is then transferred to the inner mitochondrial membrane to continue cardiolipin synthesis. Fourth, magnesium-dependent phosphatidate cytidylyltransferase catalyzes the conversion of PA into CDP-diacylglycerol. Fifth, CDP-diacylglycerol--glycerol-3-phosphate 3-phosphatidyltransferase synthesizes phosphatidylglycerophosphate (PGP). Sixth, phosphatidylglycerophosphatase and protein-tyrosine phosphatase dephosphorylates PGP to form phosphatidylglycerol (PG). Last, cardiolipin synthase catalyzes the synthesis of cardiolipin by transferring a phosphatidyl group from a second CDP-diacylglycerol to PG. It requires a divalent metal cation cofactor. Newly synthesized cardiolipins undergo remodeling, a process carried out by the enzyme tafazzin. A mutated tafazzin gene disrupts this post-synthetic remodeling and causes Barth syndrome (BTHS), an X-linked human disease (PMID: 16973164). BTHS patients seem to lack acyl specificity and consequently, many potential cardiolipin species can exist (PMID: 16226238).

## Reactions
1. NADH + Dihydroxyacetone phosphate + Hydrogen Ion => NAD + Glycerol 3-phosphate; enzyme: Glycerol-3-phosphate dehydrogenase [NAD(+)], cytoplasmic (GPD1)
2. Anteisotridecanoyl-CoA + Glycerol 3-phosphate => Coenzyme A + LPA(a-13:0/0:0); enzyme: Glycerol-3-phosphate acyltransferase 1, mitochondrial (GPAM)
3. Anteisoheneicosanoyl-CoA + LPA(a-13:0/0:0) => Coenzyme A + PA(a-13:0/a-21:0); enzyme: 1-acyl-sn-glycerol-3-phosphate acyltransferase epsilon (AGPAT5)
4. Cytidine triphosphate + PA(a-13:0/a-21:0) => CDP-DG(a-13:0/a-21:0) + Pyrophosphate; enzyme: Phosphatidate cytidylyltransferase 2 (CDS2); EC 2.7.7.41
5. CDP-DG(a-13:0/a-21:0) + Glycerol 3-phosphate => Cytidine monophosphate + PGP(a-13:0/a-21:0); enzyme: CDP-diacylglycerol--glycerol-3-phosphate 3-phosphatidyltransferase, mitochondrial (PGS1); EC 2.7.8.5
6. PGP(a-13:0/a-21:0) + Water => PG(a-13:0/a-21:0) + Phosphate; enzyme: Phosphatidylglycerophosphatase and protein-tyrosine phosphatase 1 (PTPMT1)
7. PG(a-13:0/a-21:0) + CDP-DG(a-25:0/i-19:0) => Cytidine monophosphate + CL(a-13:0/a-21:0/a-25:0/i-19:0); enzyme: Cardiolipin synthase (CRLS1)

## Linked pathways
Glycolysis via Dihydroxyacetone phosphate

## Proteins
Phosphatidate cytidylyltransferase 2 (CDS2, O95674); Cardiolipin synthase (CRLS1, Q9UJA2); CDP-diacylglycerol--glycerol-3-phosphate 3-phosphatidyltransferase, mitochondrial (PGS1, Q32NB8); Glycerol-3-phosphate acyltransferase 1, mitochondrial (GPAM, Q9HCL2); Glycerol-3-phosphate dehydrogenase [NAD(+)], cytoplasmic (GPD1, P21695); Phosphatidylglycerophosphatase and protein-tyrosine phosphatase 1 (PTPMT1, Q8WUK0); 1-acyl-sn-glycerol-3-phosphate acyltransferase epsilon (AGPAT5, Q9NUQ2)

## Metabolites
Anteisoheneicosanoyl-CoA; Anteisotridecanoyl-CoA; CDP-DG(a-13:0/a-21:0); CDP-DG(a-25:0/i-19:0); CL(a-13:0/a-21:0/a-25:0/i-19:0); Coenzyme A; Cytidine monophosphate; Cytidine triphosphate; Dihydroxyacetone phosphate; Glycerol 3-phosphate; Hydrogen Ion; LPA(a-13:0/0:0); NAD; NADH; PA(a-13:0/a-21:0); PG(a-13:0/a-21:0); PGP(a-13:0/a-21:0); Phosphate; Pyrophosphate; Water

## References
PMID 16678169, PMID 21173190, PMID 22409430, PMID 18238778, PMID 16460752, PMID 24549054, PMID 7772607, PMID 14702039, PMID 17974005